phospholipid biosynthesis CL(16:1(9Z)/18:1(9Z)/16:1(9Z)/17:0cycw7c) (PW001575)

Organism: Escherichia coli K-12 MG1655
Source: ECMDB

Proteins
1-acyl-sn-glycerol-3-phosphate acyltransferase (plsC, b3018, P26647); Acyl carrier protein (acpP, b1094, P0A6A8); CDP-diacylglycerol--glycerol-3-phosphate 3-phosphatidyltransferase (pgsA, b1912, P0ABF8); CDP-diacylglycerol--serine O-phosphatidyltransferase (pssA, b2585, P23830); Cardiolipin synthase C (clsC, b1046, P75919); Glycerol-3-phosphate acyltransferase (plsB, b4041, P0A7A7); Glycerol-3-phosphate dehydrogenase [NAD(P)+] (gpsA, b3608, P0A6S7); Phosphatidate cytidylyltransferase (cdsA, b0175, P0ABG1); Phosphatidylglycerophosphatase A (pgpA, b0418, P18200); Phosphatidylglycerophosphatase B (pgpB, b1278, P0A924); Phosphatidylserine decarboxylase proenzyme (psd, b4160, P0A8K1)

Metabolites
CDP-DG(19:1(9Z)/18:1(9Z)); CL(16:1(9Z)/18:1(9Z)/16:1(9Z)/17:0cycw7c); Carbon dioxide; Coenzyme A; Cytidine monophosphate; Cytidine triphosphate; DG(19:1(9Z)/18:1(9Z)/0:0); Dihydroxyacetone phosphate; Ethanolamine; Glycerol 3-phosphate; Hydrogen ion; L-Serine; LPA(18:1(9Z)/0:0); NADP; NADPH; Octadecenoyl-CoA (N-C18:1CoA); PE(17:0/18:1(11Z)); PG(16:1(9Z)/16:1(9Z)); PGP(16:1(9Z)/16:1(9Z)); PGP(18:1(9Z)/18:1(9Z)); PS(17:0/18:1(11Z)); PS(19:iso/18:1(9Z)); Phosphate; Pyrophosphate; Stearoyl-CoA; Water

Reactions of these enzymes among the pathway's metabolites
1. Dihydroxyacetone phosphate + Hydrogen Ion + NADPH => NADP + Glycerol 3-phosphate; enzyme: Glycerol-3-phosphate dehydrogenase [NAD(P)+] (gpsA)
2. DG(19:1(9Z)/18:1(9Z)/0:0) + Hydrogen Ion + Cytidine triphosphate => Pyrophosphate + CDP-DG(19:1(9Z)/18:1(9Z)); enzyme: Phosphatidate cytidylyltransferase (cdsA)
3. CDP-DG(19:1(9Z)/18:1(9Z)) + Glycerol 3-phosphate => Hydrogen Ion + Cytidine monophosphate + PGP(18:1(9Z)/18:1(9Z)); enzyme: CDP-diacylglycerol--glycerol-3-phosphate 3-phosphatidyltransferase (pgsA)
4. Water + PGP(16:1(9Z)/16:1(9Z)) => Phosphate + PG(16:1(9Z)/16:1(9Z)); enzyme: Phosphatidylglycerophosphatase A (pgpA), Phosphatidylglycerophosphatase B (pgpB)
5. PS(17:0/18:1(11Z)) + Hydrogen Ion => PE(17:0/18:1(11Z)) + Carbon dioxide; enzyme: Phosphatidylserine decarboxylase proenzyme (psd)